H_volcanii_curated (amyschmid/Haloferax-volcanii-model): L-lysine biosynthesis V
Organism: an organism or community that the file does not name
4 reactions and 5 genes.
The model file names no subsystems; reactions are grouped by the subsystem or pathway that their identifiers have in BiGG, VMH, KEGG or MetaCyc, so a group may be only a fragment of its pathway.

- ATP + N2-Acetyl-L-aminoadipate <=> ADP + N2-Acetyl-L-aminoadipyl-delta-phosphate in the cytosol_0. N2 acetyl L aminoadipate kinase (EC 2.7.2.-), encoded by fig|309800__SBML_DOT6SBML_DOT__peg.1023.
- NADPH + H+ + N2-Acetyl-L-aminoadipyl-delta-phosphate => NADP + Phosphate + N2-Acetyl-L-aminoadipate semialdehyde in the cytosol_0. rxn04658 (EC 1.2.1.-), encoded by (fig|309800__SBML_DOT6SBML_DOT__peg.1024) or (fig|309800__SBML_DOT6SBML_DOT__peg.3431).
- L-Glutamate + N2-Acetyl-L-aminoadipate semialdehyde <=> 2-Oxoglutarate + N2-Acetyl-L-lysine in the cytosol_0. rxn04659 (EC 2.6.1.-), encoded by fig|309800__SBML_DOT6SBML_DOT__peg.1022.
- H2O + N2-Acetyl-L-lysine <=> Acetate + L-Lysine in the cytosol_0. rxn04660 (EC 3.5.1.-), encoded by fig|309800__SBML_DOT6SBML_DOT__peg.1021.

Genes: fig|309800__SBML_DOT6SBML_DOT__peg.1023, fig|309800__SBML_DOT6SBML_DOT__peg.1022, fig|309800__SBML_DOT6SBML_DOT__peg.1021, fig|309800__SBML_DOT6SBML_DOT__peg.1024, fig|309800__SBML_DOT6SBML_DOT__peg.3431